Acyl-CoA hydrolysis in Homo sapiens
Subsystem of blankName (saracardoso/Metabolic_Models), a genome-scale metabolic model of Homo sapiens. It holds 62 reactions and 8 genes.

reaction | equation | compartment | EC | gene rule | PMID
MAR00154 | H2O + propanoyl-CoA -> CoA + H+ + propanoate | cytosol | 3.1.2.2 | ACOT7 or ACOT2 or ACOT9 or BAAT or ACOT4 or ACOT1 or ACOT6 | 11013297, 11013297 Closed in the default model.
MAR00189 | H2O + lauroyl-CoA -> CoA + H+ + lauric acid | cytosol | 3.1.2.2 | ACOT7 or ACOT2 or BAAT or ACOT4 or ACOT1 or ACOT6 | - Closed in the default model.
MAR00193 | H2O + tridecanoyl-CoA -> CoA + H+ + tridecylic acid | cytosol | 3.1.2.2 | ACOT7 or ACOT2 or BAAT or ACOT4 or ACOT1 or ACOT6 | - Closed in the default model.
MAR00197 | H2O + myristoyl-CoA -> CoA + H+ + myristic acid | cytosol | 3.1.2.2 | ACOT7 or ACOT2 or BAAT or ACOT4 or ACOT1 or ACOT6 | - Closed in the default model.
MAR00201 | (9E)-tetradecenoyl-CoA + H2O -> (9E)-tetradecenoic acid + CoA + H+ | cytosol | 3.1.2.2 | ACOT7 or ACOT2 or BAAT or ACOT4 or ACOT1 or ACOT6 | - Closed in the default model.
MAR00206 | (7Z)-tetradecenoyl-CoA + H2O -> (7Z)-tetradecenoic acid + CoA + H+ | cytosol | 3.1.2.2 | ACOT7 or ACOT2 or BAAT or ACOT4 or ACOT1 or ACOT6 | - Closed in the default model.
MAR00210 | 5-tetradecenoyl-CoA + H2O -> CoA + H+ + physeteric acid | cytosol | 3.1.2.2 | ACOT7 or ACOT2 or BAAT or ACOT4 or ACOT1 or ACOT6 | - Closed in the default model.
MAR00214 | H2O + pentadecanoyl-CoA -> CoA + H+ + pentadecylic acid | cytosol | 3.1.2.2 | ACOT7 or ACOT2 or BAAT or ACOT4 or ACOT1 or ACOT6 | - Closed in the default model.
MAR00223 | H2O + palmitoyl-CoA -> CoA + H+ + palmitate | cytosol | 3.1.2.2 | ACOT7 or ACOT2 or BAAT or ACOT4 or ACOT1 or ACOT6 | - Closed in the default model.
MAR00230 | H2O + palmitoleoyl-CoA -> CoA + H+ + palmitolate | cytosol | 3.1.2.2 | ACOT7 or ACOT2 or BAAT or ACOT4 or ACOT1 or ACOT6 | - Closed in the default model.
MAR00234 | 7-hexadecenoyl-CoA + H2O -> 7-palmitoleic acid + CoA + H+ | cytosol | 3.1.2.2 | ACOT7 or ACOT2 or BAAT or ACOT4 or ACOT1 or ACOT6 | - Closed in the default model.
MAR00238 | H2O + heptadecanoyl-CoA -> CoA + H+ + margaric acid | cytosol | 3.1.2.2 | ACOT7 or ACOT2 or BAAT or ACOT4 or ACOT1 or ACOT6 | - Closed in the default model.
MAR00242 | (10Z)-heptadecenoyl-CoA + H2O -> (10Z)-heptadecenoic acid + CoA + H+ | cytosol | 3.1.2.2 | ACOT7 or ACOT2 or BAAT or ACOT4 or ACOT1 or ACOT6 | - Closed in the default model.
MAR00246 | 9-heptadecenoyl-CoA + H2O -> 9-heptadecylenic acid + CoA + H+ | cytosol | 3.1.2.2 | ACOT7 or ACOT2 or BAAT or ACOT4 or ACOT1 or ACOT6 | - Closed in the default model.
MAR00250 | H2O + stearoyl-CoA -> CoA + H+ + stearate | cytosol | 3.1.2.2 | ACOT7 or ACOT2 or BAAT or ACOT4 or ACOT1 or ACOT6 | 10092594, 9153233, 16103133, 16940157, 16103133, 16940157, 10578051, 16103133, 16940157, 16103133, 16940157, 16103133, 16940157, 16940157 Closed in the default model.
MAR00256 | (13Z)-octadecenoyl-CoA + H2O -> (13Z)-octadecenoic acid + CoA + H+ | cytosol | 3.1.2.2 | ACOT7 or ACOT2 or BAAT or ACOT4 or ACOT1 or ACOT6 | - Closed in the default model.
MAR00260 | cis-vaccenoyl-CoA + H2O -> cis-vaccenic acid + CoA + H+ | cytosol | 3.1.2.2 | ACOT7 or ACOT2 or BAAT or ACOT4 or ACOT1 or ACOT6 | - Closed in the default model.
MAR00264 | H2O + oleoyl-CoA -> CoA + H+ + oleate | cytosol | 3.1.2.2 | ACOT7 or ACOT2 or BAAT or ACOT4 or ACOT1 or ACOT6 | - Closed in the default model.
MAR00268 | (9E)-octadecenoyl-CoA + H2O -> CoA + elaidate + H+ | cytosol | 3.1.2.2 | ACOT7 or ACOT2 or BAAT or ACOT4 or ACOT1 or ACOT6 | - Closed in the default model.
MAR00272 | (7Z)-octadecenoyl-CoA + H2O -> (7Z)-octadecenoic acid + CoA + H+ | cytosol | 3.1.2.2 | ACOT7 or ACOT2 or BAAT or ACOT4 or ACOT1 or ACOT6 | - Closed in the default model.
MAR00276 | (6Z,9Z)-octadecadienoyl-CoA + H2O -> (6Z,9Z)-octadecadienoic acid + CoA + H+ | cytosol | 3.1.2.2 | ACOT7 or ACOT2 or BAAT or ACOT4 or ACOT1 or ACOT6 | - Closed in the default model.
MAR00280 | H2O + nonadecanoyl-CoA -> CoA + H+ + nonadecylic acid | cytosol | 3.1.2.2 | ACOT7 or ACOT2 or BAAT or ACOT4 or ACOT1 or ACOT6 | - Closed in the default model.
MAR00284 | eicosanoyl-CoA + H2O -> CoA + eicosanoate + H+ | cytosol | 3.1.2.2 | ACOT7 or ACOT2 or BAAT or ACOT4 or ACOT1 or ACOT6 | 10092594, 9153233, 16103133, 16940157, 16103133, 16940157, 10578051, 16103133, 16940157, 16103133, 16940157, 16103133, 16940157, 16940157 Closed in the default model.
MAR00290 | (13Z)-eicosenoyl-CoA + H2O -> (13Z)-eicosenoic acid + CoA + H+ | cytosol | 3.1.2.2 | ACOT7 or ACOT2 or BAAT or ACOT4 or ACOT1 or ACOT6 | - Closed in the default model.
MAR00294 | (11Z)-eicosenoyl-CoA + H2O -> cis-gondoic acid + CoA + H+ | cytosol | 3.1.2.2 | ACOT7 or ACOT2 or BAAT or ACOT4 or ACOT1 or ACOT6 | - Closed in the default model.
MAR00298 | 9-eicosenoyl-CoA + H2O -> 9-eicosenoic acid + CoA + H+ | cytosol | 3.1.2.2 | ACOT7 or ACOT2 or BAAT or ACOT4 or ACOT1 or ACOT6 | - Closed in the default model.
MAR00302 | (8Z,11Z)-eicosadienoyl-CoA + H2O -> 8,11-eicosadienoic acid + CoA + H+ | cytosol | 3.1.2.2 | ACOT7 or ACOT2 or BAAT or ACOT4 or ACOT1 or ACOT6 | - Closed in the default model.
MAR00306 | (5Z,8Z,11Z)-eicosatrienoyl-CoA + H2O -> CoA + H+ + mead acid | cytosol | 3.1.2.2 | ACOT7 or ACOT2 or BAAT or ACOT4 or ACOT1 or ACOT6 | - Closed in the default model.
MAR00310 | H2O + heneicosanoyl-CoA -> CoA + H+ + henicosanoic acid | cytosol | 3.1.2.2 | ACOT7 or ACOT2 or BAAT or ACOT4 or ACOT1 or ACOT6 | - Closed in the default model.
MAR00314 | docosanoyl-CoA + H2O -> behenic acid + CoA + H+ | cytosol | 3.1.2.2 | ACOT7 or ACOT2 or BAAT or ACOT4 or ACOT1 or ACOT6 | 10092594, 9153233, 16103133, 16940157, 16103133, 16940157, 10578051, 16103133, 16940157, 16103133, 16940157, 16103133, 16940157, 16940157 Closed in the default model.
MAR00320 | (13Z)-docosenoyl-CoA + H2O -> cis-erucic acid + CoA + H+ | cytosol | 3.1.2.2 | ACOT7 or ACOT2 or BAAT or ACOT4 or ACOT1 or ACOT6 | - Closed in the default model.
MAR00324 | (11Z)-docosenoyl-CoA + H2O -> cis-cetoleic acid + CoA + H+ | cytosol | 3.1.2.2 | ACOT7 or ACOT2 or BAAT or ACOT4 or ACOT1 or ACOT6 | - Closed in the default model.
MAR00328 | H2O + tricosanoyl-CoA -> CoA + H+ + tricosanoic acid | cytosol | 3.1.2.2 | ACOT7 or ACOT2 or BAAT or ACOT4 or ACOT1 or ACOT6 | - Closed in the default model.
MAR00332 | H2O + tetracosanoyl-CoA -> CoA + H+ + lignocerate | cytosol | 3.1.2.2 | ACOT7 or ACOT2 or BAAT or ACOT4 or ACOT1 or ACOT6 | 10092594, 9153233, 16103133, 16940157, 16103133, 16940157, 10578051, 16103133, 16940157, 16103133, 16940157, 16103133, 16940157, 16940157 Closed in the default model.
MAR00338 | (15Z)-tetracosenoyl-CoA + H2O -> CoA + H+ + nervonic acid | cytosol | 3.1.2.2 | ACOT7 or ACOT2 or BAAT or ACOT4 or ACOT1 or ACOT6 | - Closed in the default model.
MAR00342 | H2O + hexacosanoyl-CoA -> cerotic acid + CoA + H+ | cytosol | 3.1.2.2 | ACOT7 or ACOT2 or BAAT or ACOT4 or ACOT1 or ACOT6 | - Closed in the default model.
MAR00346 | H2O + hexacosenoyl-CoA -> CoA + H+ + ximenic acid | cytosol | 3.1.2.2 | ACOT7 or ACOT2 or BAAT or ACOT4 or ACOT1 or ACOT6 | - Closed in the default model.
MAR00350 | H2O + linolenoyl-CoA -> CoA + H+ + linolenate | cytosol | 3.1.2.2 | ACOT7 or ACOT2 or BAAT or ACOT4 or ACOT1 or ACOT6 | - Closed in the default model.
MAR00354 | (6Z,9Z,12Z,15Z)-octadecatetraenoyl-CoA + H2O -> CoA + H+ + stearidonic acid | cytosol | 3.1.2.2 | ACOT7 or ACOT2 or BAAT or ACOT4 or ACOT1 or ACOT6 | - Closed in the default model.
MAR00358 | (8Z,11Z,14Z,17Z)-eicosatetraenoyl-CoA + H2O -> CoA + H+ + omega-3-arachidonic acid | cytosol | 3.1.2.2 | ACOT7 or ACOT2 or BAAT or ACOT4 or ACOT1 or ACOT6 | - Closed in the default model.
MAR00362 | (5Z,8Z,11Z,14Z,17Z)-eicosapentaenoyl-CoA + H2O -> CoA + EPA + H+ | cytosol | 3.1.2.2 | ACOT7 or ACOT2 or BAAT or ACOT4 or ACOT1 or ACOT6 | - Closed in the default model.
MAR00366 | (7Z,10Z,13Z,16Z,19Z)-docosapentaenoyl-CoA + H2O -> CoA + DPA + H+ | cytosol | 3.1.2.2 | ACOT7 or ACOT2 or BAAT or ACOT4 or ACOT1 or ACOT6 | - Closed in the default model.
MAR00370 | (9Z,12Z,15Z,18Z,21Z)-tetracosapentaenoyl-CoA + H2O -> (9Z,12Z,15Z,18Z,21Z)-TPA + CoA + H+ | cytosol | 3.1.2.2 | ACOT7 or ACOT2 or BAAT or ACOT4 or ACOT1 or ACOT6 | - Closed in the default model.
MAR00374 | (6Z,9Z,12Z,15Z,18Z,21Z)-tetracosahexaenoyl-CoA + H2O -> (6Z,9Z,12Z,15Z,18Z,21Z)-THA + CoA + H+ | cytosol | 3.1.2.2 | ACOT7 or ACOT2 or BAAT or ACOT4 or ACOT1 or ACOT6 | - Closed in the default model.
MAR00378 | (4Z,7Z,10Z,13Z,16Z,19Z)-docosahexaenoyl-CoA + H2O -> CoA + DHA + H+ | cytosol | 3.1.2.2 | ACOT7 or ACOT2 or BAAT or ACOT4 or ACOT1 or ACOT6 | - Closed in the default model.
MAR00382 | (11Z,14Z,17Z)-eicosatrienoyl-CoA + H2O -> (11Z,14Z,17Z)-eicosatrienoic acid + CoA + H+ | cytosol | 3.1.2.2 | ACOT7 or ACOT2 or BAAT or ACOT4 or ACOT1 or ACOT6 | - Closed in the default model.
MAR00386 | 13,16,19-docosatrienoyl-CoA + H2O -> 13,16,19-docosatrienoic acid + CoA + H+ | cytosol | 3.1.2.2 | ACOT7 or ACOT2 or BAAT or ACOT4 or ACOT1 or ACOT6 | - Closed in the default model.
MAR00390 | 10,13,16,19-docosatetraenoyl-CoA + H2O -> 10,13,16,19-docosatetraenoic acid + CoA + H+ | cytosol | 3.1.2.2 | ACOT7 or ACOT2 or BAAT or ACOT4 or ACOT1 or ACOT6 | - Closed in the default model.
MAR00394 | 12,15,18,21-tetracosatetraenoyl-CoA + H2O -> 12,15,18,21-tetracosatetraenoic acid + CoA + H+ | cytosol | 3.1.2.2 | ACOT7 or ACOT2 or BAAT or ACOT4 or ACOT1 or ACOT6 | - Closed in the default model.
MAR00398 | H2O + linoleoyl-CoA -> CoA + H+ + linoleate | cytosol | 3.1.2.2 | ACOT7 or ACOT2 or BAAT or ACOT4 or ACOT1 or ACOT6 | - Closed in the default model.
MAR00402 | gamma-linolenoyl-CoA + H2O -> CoA + gamma-linolenate + H+ | cytosol | 3.1.2.2 | ACOT7 or ACOT2 or BAAT or ACOT4 or ACOT1 or ACOT6 | - Closed in the default model.
MAR00406 | dihomo-gamma-linolenoyl-CoA + H2O -> CoA + dihomo-gamma-linolenate + H+ | cytosol | 3.1.2.2 | ACOT7 or ACOT2 or BAAT or ACOT4 or ACOT1 or ACOT6 | - Closed in the default model.
MAR00410 | arachidonyl-CoA + H2O -> arachidonate + CoA + H+ | cytosol | 3.1.2.2 | ACOT7 or ACOT2 or BAAT or ACOT4 or ACOT1 or ACOT6 | - Closed in the default model.
MAR00414 | (7Z,10Z,13Z,16Z)-docosatetraenoyl-CoA + H2O -> adrenic acid + CoA + H+ | cytosol | 3.1.2.2 | ACOT7 or ACOT2 or BAAT or ACOT4 or ACOT1 or ACOT6 | - Closed in the default model.
MAR00418 | (9Z,12Z,15Z,18Z)-tetracosatetraenoyl-CoA + H2O -> (9Z,12Z,15Z,18Z)-TTA + CoA + H+ | cytosol | 3.1.2.2 | ACOT7 or ACOT2 or BAAT or ACOT4 or ACOT1 or ACOT6 | - Closed in the default model.
MAR00422 | (6Z,9Z,12Z,15Z,18Z)-tetracosapentaenoyl-CoA + H2O -> (6Z,9Z,12Z,15Z,18Z)-TPA + CoA + H+ | cytosol | 3.1.2.2 | ACOT7 or ACOT2 or BAAT or ACOT4 or ACOT1 or ACOT6 | - Closed in the default model.
MAR00426 | (4Z,7Z,10Z,13Z,16Z)-docosapentaenoyl-CoA + H2O -> (4Z,7Z,10Z,13Z,16Z)-DPA + CoA + H+ | cytosol | 3.1.2.2 | ACOT7 or ACOT2 or BAAT or ACOT4 or ACOT1 or ACOT6 | - Closed in the default model.
MAR00430 | (11Z,14Z)-eicosadienoyl-CoA + H2O -> (11Z,14Z)-eicosadienoic acid + CoA + H+ | cytosol | 3.1.2.2 | ACOT7 or ACOT2 or BAAT or ACOT4 or ACOT1 or ACOT6 | - Closed in the default model.
MAR00434 | (13Z,16Z)-docosadienoyl-CoA + H2O -> (13Z,16Z)-docosadienoic acid + CoA + H+ | cytosol | 3.1.2.2 | ACOT7 or ACOT2 or BAAT or ACOT4 or ACOT1 or ACOT6 | - Closed in the default model.
MAR00438 | 10,13,16-docosatrienoyl-CoA + H2O -> 10,13,16-docosatriynoic acid + CoA + H+ | cytosol | 3.1.2.2 | ACOT7 or ACOT2 or BAAT or ACOT4 or ACOT1 or ACOT6 | - Closed in the default model.
MAR03475 | acetyl-CoA + H2O -> acetate + CoA + H+ | peroxisome | 3.1.2.27 | ACOT8 | 10092594, 16756494
MAR03477 | formyl-CoA + H2O -> CoA + formate + H+ | cytosol | - | - | 9166898

Genes: ACOT7, ACOT2, ACOT9, BAAT, ACOT4, ACOT1, ACOT6, ACOT8